One subsystem of SRR9205560.asm1 (Gibbons-Lab/2021_microbiome_course_data), a genome-scale metabolic model of an organism or community that the file does not name: 5 reactions and 3 genes.
The model file names no subsystems; reactions are grouped by the subsystem or pathway that their identifiers have in BiGG, VMH, KEGG or MetaCyc, so a group may be only a fragment of its pathway.

reaction | equation | compartment | EC | gene rule | PMID
Adenosine 5'-phosphosulfate reductase; | Adenosine 5'-phosphosulfate + Reduced thioredoxin -> AMP + 2 H+ + Sulfite + Oxidized thioredoxin | cytosol | 1.8.4.10 | k141_106_43 or k141_60_47 | -
FMNH2 dependent monooxygenase | Reduced FMN + O2 + Taurine -> Aminoacetaldehyde + FMN C17H19N4O9P + H2O + H+ + Sulfite | cytosol | - | - | -
Aminoacetaldehyde oxidation | Aminoacetaldehyde + H2O + NAD+ <-> Glycine + 2 H+ + NADH | cytosol | - | - | -
Metanesulfonate reductase  NADPH2 | Methanethiol + 3 H2O + 3 NADP+ <-> 4 H+ + Methanesulfonate + 3 NADPH | cytosol | 1.8.2.2 | - | -
Sulfite reductase (menaquinol) periplasmic | 2 H+ [periplasm] + 3 Menaquinol 8 [cytosol] + Sulfite [periplasm] -> 3 H2O [periplasm] + Hydrogen sulfide [periplasm] + 3 Menaquinone 8 [cytosol] | several | - | k141_85_65 | -

Genes: k141_106_43, k141_60_47, k141_85_65

Subsystem: Sulfur metabolism